One subsystem of . (ModelSEED/MicrobiomeNotebooks), a genome-scale metabolic model of Mitsuokella multacida DSM 20544: 5 reactions and 12 genes.
The model file names no subsystems; reactions are grouped by the subsystem or pathway that their identifiers have in BiGG, VMH, KEGG or MetaCyc, so a group may be only a fragment of its pathway.

1. Pyruvate:carbon-dioxide ligase (ADP-forming), EC 6.4.1.1
   ATP + Pyruvate + H2CO3 <=> ADP + Phosphate + Oxaloacetate + H+  (cytosol)
   Genes: JACGKO_09980

2. (S)-malate:NAD+ oxidoreductase, EC 1.1.1.299, 1.1.1.37
   NAD + L-Malate <=> NADH + Oxaloacetate + H+  (cytosol)
   Genes: JACGKO_08750

3. Succinate:CoA ligase (ADP-forming), EC 6.2.1.5
   ATP + CoA + Succinate <=> ADP + Phosphate + Succinyl-CoA  (cytosol)
   Genes: JACGKO_11145 and JACGKO_11150

4. (S)-malate hydro-lyase (fumarate-forming), EC 4.2.1.2
   L-Malate <=> H2O + Fumarate  (cytosol)
   Genes: JACGKO_07050 or JACGKO_10160 or JACGKO_07055 or JACGKO_10165

5. 2-oxoglutarate:ferredoxin oxidoreductase (decarboxylating), EC 1.2.7.3
   CoA + 2-Oxoglutarate + 2 Oxidizedferredoxin => CO2 + H+ + Succinyl-CoA + 2 Reducedferredoxin  (cytosol)
   Genes: JACGKO_10955 and JACGKO_10940 and JACGKO_10945 and JACGKO_10950

Genes: JACGKO_09980, JACGKO_08750, JACGKO_11145, JACGKO_11150, JACGKO_07050, JACGKO_10160, JACGKO_07055, JACGKO_10165, JACGKO_10955, JACGKO_10940, JACGKO_10945, JACGKO_10950

Subsystem: Citrate cycle (TCA cycle)